Pathway: Microbial metabolism in diverse environments - Streptomyces sp. CdTB01 (part 3 of 3)
KEGG pathway scx01120
Organism: Streptomyces sp. CdTB01 (Prokaryotes > Bacteria > Actinomycetota > Streptomyces)
Derived from the reference map by orthology, which does not show that the pathway is active here.

Further reactions
* beta-D-Glucose <=> beta-D-Glucose 6-phosphate. ATP + beta-D-Glucose <=> ADP + beta-D-Glucose 6-phosphate (R01600, EC 2.7.1.2). Catalysed by glucokinase: AS200_11190, AS200_25405, AS200_32260, AS200_38440.
* beta-D-Glucose <=> beta-D-Glucose 6-phosphate. Polyphosphate + beta-D-Glucose <=> Polyphosphate + beta-D-Glucose 6-phosphate (R02187, EC 2.7.1.63). Catalysed by polyphosphate glucokinase: AS200_18530.
* alpha-D-Glucose <=> alpha-D-Glucose 6-phosphate. ATP + alpha-D-Glucose <=> ADP + alpha-D-Glucose 6-phosphate (R01786, EC 2.7.1.2). Catalysed by glucokinase: AS200_11190, AS200_25405, AS200_32260, AS200_38440.
* alpha-D-Glucose <=> alpha-D-Glucose 6-phosphate. Polyphosphate + alpha-D-Glucose <=> Polyphosphate + alpha-D-Glucose 6-phosphate (R02189, EC 2.7.1.63). Catalysed by polyphosphate glucokinase: AS200_18530.
* D-Glucose 1-phosphate <=> alpha-D-Glucose 6-phosphate (R00959, EC 5.4.2.2). Catalysed by phosphoglucomutase: AS200_05520.
* Butanoyl-CoA <=> Crotonoyl-CoA. Butanoyl-CoA + NADP+ <=> Crotonoyl-CoA + NADPH + H+ (R09738, EC 1.3.1.86). Catalysed by crotonyl-CoA reductase: AS200_10820.
* myo-Inositol <=> 2,4,6/3,5-Pentahydroxycyclohexanone. myo-Inositol + NAD+ <=> 2,4,6/3,5-Pentahydroxycyclohexanone + NADH + H+ (R01183, EC 1.1.1.18). Catalysed by myo-inositol 2-dehydrogenase / D-chiro-inositol 1-dehydrogenase: AS200_08410, AS200_08430, AS200_11200.
* 2,4,6/3,5-Pentahydroxycyclohexanone <=> 3D-3,5/4-Trihydroxycyclohexane-1,2-dione. 2,4,6/3,5-Pentahydroxycyclohexanone <=> 3D-3,5/4-Trihydroxycyclohexane-1,2-dione + H2O (R02782, EC 4.2.1.44). Catalysed by inosose dehydratase: AS200_08435, AS200_28710.
* 3D-3,5/4-Trihydroxycyclohexane-1,2-dione <=> 5-Deoxy-D-glucuronate. 3D-3,5/4-Trihydroxycyclohexane-1,2-dione + H2O <=> 5-Deoxy-D-glucuronate (R08603, EC 3.7.1.22). Catalysed by 3D-(3,5/4)-trihydroxycyclohexane-1,2-dione acylhydrolase (decyclizing): AS200_08470, AS200_28730.
* 5-Deoxy-D-glucuronate <=> 2-Deoxy-5-keto-D-gluconic acid (R08503, EC 5.3.1.30). Catalysed by 5-deoxy-glucuronate isomerase: AS200_08465, AS200_28725.
* 2-Deoxy-5-keto-D-gluconic acid <=> 2-Deoxy-5-keto-D-gluconic acid 6-phosphate. 2-Deoxy-5-keto-D-gluconic acid + ATP <=> 2-Deoxy-5-keto-D-gluconic acid 6-phosphate + ADP (R05661, EC 2.7.1.92). Catalysed by 5-dehydro-2-deoxygluconokinase: AS200_08455, AS200_28715.
* Benzoyl phosphate <=> Benzoate. Benzoyl phosphate + H2O <=> Benzoate + Orthophosphate (R01421, EC 3.6.1.7). Catalysed by acylphosphatase: AS200_15465.
* Cholesterol <=> Cholest-4-en-3-one. Cholesterol + Oxygen <=> Cholest-4-en-3-one + Hydrogen peroxide (R01459, EC 1.1.3.6). Catalysed by cholesterol oxidase: AS200_19870, AS200_32230.
* Cholest-4-en-3-one <=> Delta4-Dafachronic acid. Cholest-4-en-3-one + 6 Reduced ferredoxin + 6 H+ + 3 Oxygen <=> Delta4-Dafachronic acid + 6 Oxidized ferredoxin + 4 H2O (R11357, EC 1.14.15.29). Catalysed by cholest-4-en-3-one 26-monooxygenase: AS200_30925.
* Delta4-Dafachronic acid <=> (25S)-3-Oxocholest-4-en-26-oyl-CoA. ATP + Delta4-Dafachronic acid + CoA <=> AMP + Diphosphate + (25S)-3-Oxocholest-4-en-26-oyl-CoA (R10770, EC 6.2.1.42). Catalysed by 3-oxocholest-4-en-26-oate---CoA ligase: AS200_40345.
* (25S)-3-Oxocholest-4-en-26-oyl-CoA <=> 3-Oxocholest-4,24-dien-26-oyl-CoA. (25S)-3-Oxocholest-4-en-26-oyl-CoA + Acceptor <=> 3-Oxocholest-4,24-dien-26-oyl-CoA + Reduced acceptor (R13463, EC 1.3.99.-). Catalysed by 3-oxocholest-4-en-26-oyl-CoA dehydrogenase alpha subunit: AS200_40250; 3-oxocholest-4-en-26-oyl-CoA dehydrogenase beta subunit: AS200_23260.
* (25R)-3-Oxocholest-4-en-26-oate <=> (25R)-3-Oxocholest-4-en-26-oyl-CoA. (25R)-3-Oxocholest-4-en-26-oate + ATP + CoA <=> (25R)-3-Oxocholest-4-en-26-oyl-CoA + AMP + Diphosphate (R13461, EC 6.2.1.42). Catalysed by 3-oxocholest-4-en-26-oate---CoA ligase: AS200_40345.
* Pyridoxine <=> Pyridoxal. Pyridoxine + NADP+ <=> Pyridoxal + NADPH + H+ (R01708, EC 1.1.1.65). Catalysed by pyridoxine 4-dehydrogenase: AS200_01700.
* Pyridoxamine <=> Pyridoxal. Pyridoxamine + H2O + Oxygen <=> Pyridoxal + Ammonia + Hydrogen peroxide (R01710, EC 1.4.3.5). Catalysed by pyridoxamine 5'-phosphate oxidase: AS200_25780, AS200_25980.
* Pyridoxine <=> Pyridoxal. Pyridoxine + Oxygen <=> Pyridoxal + Hydrogen peroxide (R01711, EC 1.4.3.5). Catalysed by pyridoxamine 5'-phosphate oxidase: AS200_25780, AS200_25980.
* L-Homoserine <=> O-Phospho-L-homoserine. ATP + L-Homoserine <=> ADP + O-Phospho-L-homoserine (R01771, EC 2.7.1.39). Catalysed by homoserine kinase: AS200_16715.
* O-Phospho-L-homoserine <=> L-Threonine. O-Phospho-L-homoserine + H2O <=> L-Threonine + Orthophosphate (R01466, EC 4.2.3.1). Catalysed by threonine synthase: AS200_16720, AS200_25435.
* L-Threonine <=> Glycine. L-Threonine <=> Glycine + Acetaldehyde (R00751, EC 4.1.2.48). Catalysed by threonine aldolase: AS200_38365.
* L-Homoserine <=> L-Aspartate 4-semialdehyde. L-Homoserine + NAD+ <=> L-Aspartate 4-semialdehyde + NADH + H+ (R01773, EC 1.1.1.3). Catalysed by homoserine dehydrogenase: AS200_16725.
* L-Homoserine <=> L-Aspartate 4-semialdehyde. L-Homoserine + NADP+ <=> L-Aspartate 4-semialdehyde + NADPH + H+ (R01775, EC 1.1.1.3). Catalysed by homoserine dehydrogenase: AS200_16725.
* L-Homoserine <=> O-Succinyl-L-homoserine. Succinyl-CoA + L-Homoserine <=> CoA + O-Succinyl-L-homoserine (R01777, EC 2.3.1.46). Catalysed by homoserine O-acetyltransferase/O-succinyltransferase: AS200_42935.
* 3-[(3aS,4S,7aS)-7a-Methyl-1,5-dioxo-octahydro-1H-inden-4-yl]propanoate <=> 3-[(3aS,4S,7aS)-7a-Methyl-1,5-dioxo-octahydro-1H-inden-4-yl]propanoyl-CoA. ATP + 3-[(3aS,4S,7aS)-7a-Methyl-1,5-dioxo-octahydro-1H-inden-4-yl]propanoate + CoA <=> AMP + Diphosphate + 3-[(3aS,4S,7aS)-7a-Methyl-1,5-dioxo-octahydro-1H-inden-4-yl]propanoyl-CoA (R10769, EC 6.2.1.41). Catalysed by HIP---CoA ligase: AS200_26045.
* 3-[(3aS,4S,7aS)-7a-Methyl-1,5-dioxo-octahydro-1H-inden-4-yl]propanoyl-CoA <=> 3-[(3aS,4S,5R,7aS)-5-Hydroxy-7a-methyl-1-oxooctahydro-1H-inden-4-yl]propanoyl-CoA (R13475, EC 1.1.-.-). Catalysed by hydroxylacyl dehydrogenase: AS200_32850.
* Pectin <=> Pectate. Pectin + n H2O <=> n Methanol + Pectate (R02362, EC 3.1.1.11). Catalysed by pectinesterase: AS200_33780, AS200_33785.
* Pectate <=> 4-(4-Deoxy-alpha-D-gluc-4-enuronosyl)-D-galacturonate. Pectate <=> 4-(4-Deoxy-alpha-D-gluc-4-enuronosyl)-D-galacturonate + Pectate (R02361, EC 4.2.2.2). Catalysed by pectate lyase: AS200_33775, AS200_38255; pectate lyase: AS200_38250.
* L-Rhamnose <=> L-Rhamnulose (R02437, EC 5.3.1.14). Catalysed by L-rhamnose isomerase / sugar isomerase: AS200_06745, AS200_06770.
* L-Rhamnulose <=> L-Rhamnulose 1-phosphate. ATP + L-Rhamnulose <=> ADP + L-Rhamnulose 1-phosphate (R03014, EC 2.7.1.5). Catalysed by rhamnulokinase: AS200_06780.
* epsilon-Caprolactone <=> 6-Hydroxyhexanoic acid. epsilon-Caprolactone + H2O <=> 6-Hydroxyhexanoic acid (R03751, EC 3.1.1.17). Catalysed by gluconolactonase: AS200_17275.
* N-Succinyl-LL-2,6-diaminoheptanedioate <=> LL-2,6-Diaminoheptanedioate. N-Succinyl-LL-2,6-diaminoheptanedioate + H2O <=> Succinate + LL-2,6-Diaminoheptanedioate (R02734, EC 3.5.1.18). Catalysed by succinyl-diaminopimelate desuccinylase: AS200_18160, AS200_39615.
* LL-2,6-Diaminoheptanedioate <=> meso-2,6-Diaminoheptanedioate (R02735, EC 5.1.1.7). Catalysed by diaminopimelate epimerase: AS200_13085.
* meso-2,6-Diaminoheptanedioate <=> L-Lysine. meso-2,6-Diaminoheptanedioate <=> L-Lysine + CO2 (R00451, EC 4.1.1.20). Catalysed by diaminopimelate decarboxylase: AS200_02920, AS200_16730, AS200_27060.
* L-Fuculose 1-phosphate <=> (S)-Lactaldehyde + Glycerone phosphate. L-Fuculose 1-phosphate <=> Glycerone phosphate + (S)-Lactaldehyde (R02262, EC 4.1.2.17). Catalysed by L-fuculose-phosphate aldolase: AS200_34030, AS200_38125.
* D-Fructose <=> D-Fructose 1-phosphate. Protein N(pi)-phospho-L-histidine + D-Fructose <=> Protein histidine + D-Fructose 1-phosphate (R03232, EC 2.7.1.202). Catalysed by fructose PTS system EIIBC or EIIC component: AS200_26340.
* 2-Carboxy-2,5-dihydro-5-oxofuran-2-acetate <=> 3-Carboxy-cis,cis-muconate (R03307, EC 5.5.1.2). Catalysed by 3-carboxy-cis,cis-muconate cycloisomerase: AS200_09285.
* 2-Carboxy-2,5-dihydro-5-oxofuran-2-acetate <=> 2-Oxo-2,3-dihydrofuran-5-acetate. 2-Carboxy-2,5-dihydro-5-oxofuran-2-acetate <=> 2-Oxo-2,3-dihydrofuran-5-acetate + CO2 (R03470, EC 4.1.1.44). Catalysed by 4-carboxymuconolactone decarboxylase: AS200_35670; 3-oxoadipate enol-lactonase / 4-carboxymuconolactone decarboxylase: AS200_09290, AS200_11095.
* D-Allose 6-phosphate <=> D-Allulose 6-phosphate (R09030, EC 5.3.1.6). Catalysed by ribose 5-phosphate isomerase B: AS200_29310, AS200_39155.
* 3-Hydroxy-3-(4-methylpent-3-en-1-yl)glutaryl-CoA <=> 7-Methyl-3-oxo-6-octenoyl-CoA. 3-Hydroxy-3-(4-methylpent-3-en-1-yl)glutaryl-CoA <=> 7-Methyl-3-oxo-6-octenoyl-CoA + Acetate (R08090, EC 4.1.3.4). Catalysed by hydroxymethylglutaryl-CoA lyase: AS200_28475.
* 7-Methyl-3-oxo-6-octenoyl-CoA <=> 5-Methylhex-4-enoyl-CoA + Acetyl-CoA. 7-Methyl-3-oxo-6-octenoyl-CoA + CoA <=> 5-Methylhex-4-enoyl-CoA + Acetyl-CoA (R08091, EC 2.3.1.16). Catalysed by acetyl-CoA acyltransferase: AS200_30930, AS200_32860, AS200_12350, AS200_31140, AS200_37130.
* (2E)-5-Methylhexa-2,4-dienoyl-CoA <=> 3-Hydroxy-5-methylhex-4-enoyl-CoA. (2E)-5-Methylhexa-2,4-dienoyl-CoA + H2O <=> 3-Hydroxy-5-methylhex-4-enoyl-CoA (R08093, EC 4.2.1.17). Catalysed by enoyl-CoA hydratase: AS200_16185; 3-hydroxyacyl-CoA dehydrogenase / enoyl-CoA hydratase / 3-hydroxybutyryl-CoA epimerase: AS200_09140.
* 3-Hydroxy-5-methylhex-4-enoyl-CoA <=> 5-Methyl-3-oxo-4-hexenoyl-CoA. 3-Hydroxy-5-methylhex-4-enoyl-CoA + NAD+ <=> 5-Methyl-3-oxo-4-hexenoyl-CoA + NADH + H+ (R08094, EC 1.1.1.35). Catalysed by 3-hydroxyacyl-CoA dehydrogenase / enoyl-CoA hydratase / 3-hydroxybutyryl-CoA epimerase: AS200_09140.
* 5-Methyl-3-oxo-4-hexenoyl-CoA <=> 3-Methylcrotonyl-CoA. 5-Methyl-3-oxo-4-hexenoyl-CoA + CoA <=> 3-Methylcrotonyl-CoA + Acetyl-CoA (R08095, EC 2.3.1.16). Catalysed by acetyl-CoA acyltransferase: AS200_30930, AS200_32860, AS200_12350, AS200_31140, AS200_37130.
* 4-Hydroxyphenylglyoxylate <=> 4-Hydroxybenzaldehyde. 4-Hydroxyphenylglyoxylate <=> 4-Hydroxybenzaldehyde + CO2 (R02672, EC 4.1.1.7). Catalysed by benzoylformate decarboxylase: AS200_09135, AS200_42735.
* 2-Chloromaleylacetate <=> 2-Maleylacetate. 2-Chloromaleylacetate + NADH <=> 2-Maleylacetate + NAD+ + Cl- (R05355, EC 1.3.1.32). Catalysed by maleylacetate reductase: AS200_08360.
* O-Phospho-L-serine <=> 3-Phosphonooxypyruvate. O-Phospho-L-serine + 2-Oxoglutarate <=> 3-Phosphonooxypyruvate + L-Glutamate (R04173, EC 2.6.1.52). Catalysed by phosphoserine aminotransferase: AS200_25695.
* 2,3,4,5-Tetrahydrodipicolinate <=> (2S,4S)-4-Hydroxy-2,3,4,5-tetrahydrodipicolinate. 2,3,4,5-Tetrahydrodipicolinate + NAD+ + H2O <=> (2S,4S)-4-Hydroxy-2,3,4,5-tetrahydrodipicolinate + NADH + H+ (R04198, EC 1.17.1.8). Catalysed by 4-hydroxy-tetrahydrodipicolinate reductase: AS200_13345.
* 2,3,4,5-Tetrahydrodipicolinate <=> (2S,4S)-4-Hydroxy-2,3,4,5-tetrahydrodipicolinate. 2,3,4,5-Tetrahydrodipicolinate + NADP+ + H2O <=> (2S,4S)-4-Hydroxy-2,3,4,5-tetrahydrodipicolinate + NADPH + H+ (R04199, EC 1.17.1.8). Catalysed by 4-hydroxy-tetrahydrodipicolinate reductase: AS200_13345.
* 2-Bromomaleylacetate <=> 2-Maleylacetate. 2-Bromomaleylacetate + NADH + H+ <=> 2-Maleylacetate + NAD+ + Bromide (R07781, EC 1.3.1.32). Catalysed by maleylacetate reductase: AS200_08360.
* 2,3,4,5-Tetrahydrodipicolinate <=> N-Succinyl-2-L-amino-6-oxoheptanedioate. Succinyl-CoA + 2,3,4,5-Tetrahydrodipicolinate + H2O <=> CoA + N-Succinyl-2-L-amino-6-oxoheptanedioate (R04365, EC 2.3.1.117). Catalysed by 2,3,4,5-tetrahydropyridine-2,6-dicarboxylate N-succinyltransferase: AS200_33570.
* N-Succinyl-LL-2,6-diaminoheptanedioate <=> N-Succinyl-2-L-amino-6-oxoheptanedioate. N-Succinyl-LL-2,6-diaminoheptanedioate + 2-Oxoglutarate <=> N-Succinyl-2-L-amino-6-oxoheptanedioate + L-Glutamate (R04475, EC 2.6.1.17). Catalysed by acetylornithine/N-succinyldiaminopimelate aminotransferase: AS200_35710; N-succinyldiaminopimelate aminotransferase: AS200_22550.
* (1E,3E)-4-Hydroxybuta-1,3-diene-1,2,4-tricarboxylate <=> (1E)-4-Oxobut-1-ene-1,2,4-tricarboxylate. (1E)-4-Oxobut-1-ene-1,2,4-tricarboxylate <=> (1E,3E)-4-Hydroxybuta-1,3-diene-1,2,4-tricarboxylate (R07839, EC 5.3.2.8). Catalysed by 4-oxalomesaconate tautomerase: AS200_08340.
* Chloroacetaldehyde <=> Chloroacetic acid. Chloroacetaldehyde + NAD+ + H2O <=> Chloroacetic acid + NADH + H+ (R05286, EC 1.2.1.3). Catalysed by aldehyde dehydrogenase (NAD+): AS200_06885, AS200_19180, AS200_21860, AS200_31055, AS200_34860, AS200_40570.
* Chloroacetic acid <=> Glycolate. Chloroacetic acid + H2O <=> Glycolate + Hydrochloric acid (R05287, EC 3.8.1.2, 3.8.1.3). Catalysed by 2-haloacid dehalogenase: AS200_42240; haloacetate dehalogenase: AS200_02280, AS200_41655.
* trans-3-Chloro-2-propene-1-ol <=> trans-3-Chloroallyl aldehyde. trans-3-Chloro-2-propene-1-ol + NAD+ <=> trans-3-Chloroallyl aldehyde + NADH + H+ (R05233, EC 1.1.1.1). Catalysed by S-(hydroxymethyl)glutathione dehydrogenase / alcohol dehydrogenase: AS200_31190, AS200_34865; alcohol dehydrogenase, propanol-preferring: AS200_28700, AS200_39825, AS200_40095, AS200_40750.
* trans-3-Chloroallyl aldehyde <=> trans-3-Chloroacrylic acid. trans-3-Chloroallyl aldehyde + H2O <=> trans-3-Chloroacrylic acid + 2 H+ (R05237, EC 1.2.1.3). Catalysed by aldehyde dehydrogenase (NAD+): AS200_06885, AS200_19180, AS200_21860, AS200_31055, AS200_34860, AS200_40570.
* cis-3-Chloro-2-propene-1-ol <=> cis-3-Chloroallyl aldehyde. cis-3-Chloro-2-propene-1-ol + NAD+ <=> cis-3-Chloroallyl aldehyde + NADH + H+ (R05234, EC 1.1.1.1). Catalysed by S-(hydroxymethyl)glutathione dehydrogenase / alcohol dehydrogenase: AS200_31190, AS200_34865; alcohol dehydrogenase, propanol-preferring: AS200_28700, AS200_39825, AS200_40095, AS200_40750.
* cis-3-Chloroallyl aldehyde <=> cis-3-Chloroacrylic acid. cis-3-Chloroallyl aldehyde + H2O <=> cis-3-Chloroacrylic acid + 2 H+ (R05238, EC 1.2.1.3). Catalysed by aldehyde dehydrogenase (NAD+): AS200_06885, AS200_19180, AS200_21860, AS200_31055, AS200_34860, AS200_40570.
* 2,4-Dichlorophenol <=> 3,5-Dichlorocatechol. 2,4-Dichlorophenol + Oxygen + NADPH + H+ <=> 3,5-Dichlorocatechol + NADP+ + H2O (R03997, EC 1.14.13.20). Catalysed by 2,4-dichlorophenol 6-monooxygenase: AS200_01245, AS200_38910.
* Benzoylacetyl-CoA <=> Benzoyl-CoA. Benzoylacetyl-CoA + CoA <=> Benzoyl-CoA + Acetyl-CoA (R05506, EC 2.3.1.16). Catalysed by acetyl-CoA acyltransferase: AS200_30930, AS200_32860, AS200_12350, AS200_31140, AS200_37130.
* 3-(3-Hydroxyphenyl)propanoic acid <=> 3-(2,3-Dihydroxyphenyl)propanoate. 3-(3-Hydroxyphenyl)propanoic acid + Oxygen + NADH + H+ <=> 3-(2,3-Dihydroxyphenyl)propanoate + H2O + NAD+ (R06786, EC 1.14.13.127). Catalysed by 3-(3-hydroxy-phenyl)propionate hydroxylase: AS200_04235.
* Phenylpropanoate <=> cis-3-(Carboxy-ethyl)-3,5-cyclo-hexadiene-1,2-diol. Phenylpropanoate + Oxygen + NADH + H+ <=> cis-3-(Carboxy-ethyl)-3,5-cyclo-hexadiene-1,2-diol + NAD+ (R06782, EC 1.14.12.19). Catalysed by 3-phenylpropionate/trans-cinnamate dioxygenase ferredoxin reductase component: AS200_30225, AS200_32360; 3-phenylpropionate/trans-cinnamate dioxygenase ferredoxin component: AS200_33510, AS200_38680.
* 4-Chlorophenol <=> 4-Chlorocatechol. 4-Chlorophenol + Oxygen + NADPH + H+ <=> 4-Chlorocatechol + NADP+ + H2O (R05441, EC 1.14.13.20). Catalysed by 2,4-dichlorophenol 6-monooxygenase: AS200_01245, AS200_38910.
* Urea-1-carboxylate <=> CO2. Urea-1-carboxylate + H2O <=> 2 CO2 + 2 Ammonia (R00005, EC 3.5.1.54). Catalysed by allophanate hydrolase: AS200_35370.
* D-Mannonate <=> 2-Dehydro-3-deoxy-D-gluconate. D-Mannonate <=> 2-Dehydro-3-deoxy-D-gluconate + H2O (R05606, EC 4.2.1.8). Catalysed by mannonate dehydratase: AS200_42760.
* Ferulate <=> Feruloyl-CoA. Ferulate + CoA + ATP <=> Feruloyl-CoA + Products of ATP breakdown (R05744, EC 6.2.1.34). Catalysed by trans-feruloyl-CoA synthase: AS200_09965.
* 2,5-Dichloro-4-oxohex-2-enedioate <=> 2-Chloro-3-oxoadipate. 2,5-Dichloro-4-oxohex-2-enedioate + 2 NADH + 2 H+ <=> 2-Chloro-3-oxoadipate + Hydrochloric acid + 2 NAD+ (R06848, EC 1.3.1.32). Catalysed by maleylacetate reductase: AS200_08360.
* 1-Hydroxymethylnaphthalene <=> 1-Naphthaldehyde. 1-Hydroxymethylnaphthalene + NAD+ <=> 1-Naphthaldehyde + NADH + H+ (R06917, EC 1.1.1.1). Catalysed by S-(hydroxymethyl)glutathione dehydrogenase / alcohol dehydrogenase: AS200_31190, AS200_34865; alcohol dehydrogenase, propanol-preferring: AS200_28700, AS200_39825, AS200_40095, AS200_40750.
* (2-Naphthyl)methanol <=> 2-Naphthaldehyde. (2-Naphthyl)methanol + NAD+ <=> 2-Naphthaldehyde + NADH + H+ (R06927, EC 1.1.1.1). Catalysed by S-(hydroxymethyl)glutathione dehydrogenase / alcohol dehydrogenase: AS200_31190, AS200_34865; alcohol dehydrogenase, propanol-preferring: AS200_28700, AS200_39825, AS200_40095, AS200_40750.
* Phenylacetonitrile <=> 2-Phenylacetamide. Phenylacetonitrile + H2O <=> 2-Phenylacetamide (R07854, EC 4.2.1.84). Catalysed by nitrile hydratase subunit alpha: AS200_27805; nitrile hydratase subunit beta: AS200_27795.
* 2-Phenylacetamide <=> Phenylacetic acid. 2-Phenylacetamide + H2O <=> Phenylacetic acid + Ammonia (R02540, EC 3.5.1.4). Catalysed by amidase: AS200_07535, AS200_07970.
* alpha-Oxo-benzeneacetic acid <=> Benzaldehyde. alpha-Oxo-benzeneacetic acid <=> Benzaldehyde + CO2 (R01764, EC 4.1.1.7). Catalysed by benzoylformate decarboxylase: AS200_09135, AS200_42735.
* Bromoxynil <=> 3,5-Dibromo-4-hydroxybenzamide. Bromoxynil + H2O <=> 3,5-Dibromo-4-hydroxybenzamide (R07780, EC 4.2.1.84). Catalysed by nitrile hydratase subunit alpha: AS200_27805; nitrile hydratase subunit beta: AS200_27795.
* Benzonitrile <=> Benzamide. Benzonitrile + H2O <=> Benzamide (R05596, EC 4.2.1.84). Catalysed by nitrile hydratase subunit alpha: AS200_27805; nitrile hydratase subunit beta: AS200_27795.
* Benzamide <=> Benzoate. Benzamide + H2O <=> Benzoate + Ammonia (R05590, EC 3.5.1.4). Catalysed by amidase: AS200_07535, AS200_07970.
* Trinitrotoluene <=> 4-Hydroxylamino-2,6-dinitrotoluene. Trinitrotoluene + 2 NADPH + 2 H+ <=> 4-Hydroxylamino-2,6-dinitrotoluene + 2 NADP+ + H2O (R08014, EC 1.-.-.-). Catalysed by N-ethylmaleimide reductase: AS200_04610.
* 2,4-Diamino-6-nitrotoluene <=> 2,4-Diamino-6-hydroxylaminotoluene (R08034, EC 1.2.7.1). Catalysed by pyruvate ferredoxin oxidoreductase alpha subunit: porA; pyruvate ferredoxin oxidoreductase beta subunit: AS200_39850; pyruvate ferredoxin oxidoreductase gamma subunit: AS200_39860.
* Trinitrotoluene <=> 4-Hydroxylamino-2,6-dinitrotoluene. Trinitrotoluene + 2 NADH + 2 H+ <=> 4-Hydroxylamino-2,6-dinitrotoluene + 2 NAD+ + H2O (R08017, EC 1.-.-.-). Catalysed by N-ethylmaleimide reductase: AS200_04610.
* Trinitrotoluene <=> 2-Hydroxylamino-4,6-dinitrotoluene. Trinitrotoluene + 2 NADH + 2 H+ <=> 2-Hydroxylamino-4,6-dinitrotoluene + 2 NAD+ + H2O (R08042, EC 1.-.-.-). Catalysed by N-ethylmaleimide reductase: AS200_04610.
* L-Fucose <=> L-Fucono-1,5-lactone. L-Fucose + NAD+ <=> L-Fucono-1,5-lactone + NADH + H+ (R08926, EC 1.1.1.122). Catalysed by D-threo-aldose 1-dehydrogenase: AS200_02040, AS200_07870.
* L-Fucono-1,5-lactone <=> L-Fuconate. L-Fucono-1,5-lactone + H2O <=> L-Fuconate (R10689, EC 3.1.1.120). Catalysed by L-fucono-1,5-lactonase: AS200_02070, AS200_07860.
* L-Fuconate <=> 2-Dehydro-3-deoxy-L-fuconate. L-Fuconate <=> 2-Dehydro-3-deoxy-L-fuconate + H2O (R03688, EC 4.2.1.68). Catalysed by L-fuconate dehydratase: AS200_02075, AS200_07880.
* 2,3,5-Trichloromaleylacetate <=> 2,4-Dichloro-3-oxoadipate. 2,3,5-Trichloromaleylacetate + 2 NADH + 2 H+ <=> 2,4-Dichloro-3-oxoadipate + 2 NAD+ + Hydrochloric acid (R09137, EC 1.3.1.32). Catalysed by maleylacetate reductase: AS200_08360.
* 2,3,5-Trichloromaleylacetate <=> 2,4-Dichloro-3-oxoadipate. 2,3,5-Trichloromaleylacetate + 2 NADPH + 2 H+ <=> 2,4-Dichloro-3-oxoadipate + 2 NADP+ + Hydrochloric acid (R09138, EC 1.3.1.32). Catalysed by maleylacetate reductase: AS200_08360.
* 2-Chloro-5-methylmaleylacetate <=> 5-Methylmaleylacetate. 2-Chloro-5-methylmaleylacetate + NADH + H+ <=> 5-Methylmaleylacetate + NAD+ + Hydrochloric acid (R09223, EC 1.3.1.32). Catalysed by maleylacetate reductase: AS200_08360.
* 5-Methylmaleylacetate <=> 2-Methyl-3-oxoadipate. 5-Methylmaleylacetate + NADH + H+ <=> 2-Methyl-3-oxoadipate + NAD+ (R09224, EC 1.3.1.32). Catalysed by maleylacetate reductase: AS200_08360.
* 1D-chiro-Inositol <=> 1-Keto-D-chiro-inositol. 1D-chiro-Inositol + NAD+ <=> 1-Keto-D-chiro-inositol + NADH + H+ (R09951, EC 1.1.1.369). Catalysed by myo-inositol 2-dehydrogenase / D-chiro-inositol 1-dehydrogenase: AS200_08410, AS200_08430, AS200_11200.
* Methanesulfonic acid <=> Sulfite. Methanesulfonic acid + Reduced FMN + Oxygen <=> FMN + Sulfite + H2O + Formaldehyde (R10206, EC 1.14.14.34, 1.14.14.5). Catalysed by FMN reductase: AS200_21225, AS200_42030; alkanesulfonate monooxygenase: AS200_42035.
* 3,24-Dioxocholest-4-en-26-oyl-CoA <=> 3-Oxochol-4-en-24-oyl-CoA. 3,24-Dioxocholest-4-en-26-oyl-CoA + CoA <=> 3-Oxochol-4-en-24-oyl-CoA + Propanoyl-CoA (R13467, EC 2.3.1.16). Catalysed by acetyl-CoA acyltransferase: AS200_30930, AS200_32860, AS200_12350, AS200_31140, AS200_37130.
* (22S)-Hydroxy-3-oxochol-4-en-24-oyl-CoA <=> 3,22-Dioxochol-4-en-24-oyl-CoA. (22S)-Hydroxy-3-oxochol-4-en-24-oyl-CoA + NAD+ <=> 3,22-Dioxochol-4-en-24-oyl-CoA + NADH + H+ (R13470, EC 1.1.1.-). Catalysed by (22S)-hydroxy-3-oxochol-4-en-24-oyl-CoA dehydrogenase: fabG (AS200_31195).
* 3,22-Dioxochol-4-en-24-oyl-CoA <=> 3-Oxopregnene-20-carboxyl-CoA. 3,22-Dioxochol-4-en-24-oyl-CoA + CoA <=> 3-Oxopregnene-20-carboxyl-CoA + Acetyl-CoA (R13471, EC 2.3.1.16). Catalysed by acetyl-CoA acyltransferase: AS200_30930, AS200_32860, AS200_12350, AS200_31140, AS200_37130.
* 3-Oxo-4,17-pregnadiene-20-carboxyl-CoA <=> 17-Hydroxy-3-oxo-4-pregnene-20-carboxyl-CoA. 3-Oxo-4,17-pregnadiene-20-carboxyl-CoA + H2O <=> 17-Hydroxy-3-oxo-4-pregnene-20-carboxyl-CoA (R13473, EC 4.2.1.-). Catalysed by 3-oxo-4,17-pregnadiene-20-carboxyl-CoA hydratase alpha subunit: AS200_23925; 3-oxo-4,17-pregnadiene-20-carboxyl-CoA hydratase beta subunit: AS200_23930.
* 17-Hydroxy-3-oxo-4-pregnene-20-carboxyl-CoA <=> Androstenedione. 17-Hydroxy-3-oxo-4-pregnene-20-carboxyl-CoA <=> Androstenedione + Propanoyl-CoA (R13474, EC 4.1.3.-). Catalysed by 17-hydroxy-3-oxo-4-pregnene-20-carboxyl-CoA lyase: AS200_23935.
* (2E)-3-[(3aS,4S,5R,7aS)-5-Hydroxy-7a-methyl-1-oxooctahydro-1H-inden-4-yl]prop-2-enoyl-CoA <=> 3-[(3aS,4S,5R,7aS)-5-Hydroxy-7a-methyl-1-oxooctahydro-1H-inden-4-yl]-3-hydroxypropanoyl-CoA. (2E)-3-[(3aS,4S,5R,7aS)-5-Hydroxy-7a-methyl-1-oxooctahydro-1H-inden-4-yl]prop-2-enoyl-CoA + H2O <=> 3-[(3aS,4S,5R,7aS)-5-Hydroxy-7a-methyl-1-oxooctahydro-1H-inden-4-yl]-3-hydroxypropanoyl-CoA (R13477, EC 4.2.1.-). Catalysed by enoyl-CoA hydratase: AS200_09960, AS200_34900.
* 3-[(3aS,4S,5R,7aS)-5-Hydroxy-7a-methyl-1-oxooctahydro-1H-inden-4-yl]-3-oxopropanoyl-CoA <=> (3aS,4S,5R,7aS)-5-Hydroxy-7a-methyl-1-oxooctahydro-1H-indene-4-carboxyl-CoA + Acetyl-CoA. 3-[(3aS,4S,5R,7aS)-5-Hydroxy-7a-methyl-1-oxooctahydro-1H-inden-4-yl]-3-oxopropanoyl-CoA + CoA <=> (3aS,4S,5R,7aS)-5-Hydroxy-7a-methyl-1-oxooctahydro-1H-indene-4-carboxyl-CoA + Acetyl-CoA (R13479, EC 2.3.1.16). Catalysed by acetyl-CoA acyltransferase: AS200_30930, AS200_32860, AS200_12350, AS200_31140, AS200_37130.
* (3aS,4S,5R,7aS)-5-Hydroxy-7a-methyl-1-oxooctahydro-1H-indene-4-carboxyl-CoA <=> (7aS)-7a-Methyl-1,5-dioxo-2,3,5,6,7,7a-hexahydro-1H-indene-4-carboxyl-CoA (R13480). Catalysed by hydroxylacyl dehydrogenase: AS200_32850; acyl-CoA dehydrogenase: AS200_32865.
* (3R)-2-(2-carboxyethyl)-3-methyl-6-oxocyclohex-1-ene-1-carboxyl-CoA <=> 9-Carboxy-6-methyl-3,7-dioxononanoyl-CoA. (3R)-2-(2-carboxyethyl)-3-methyl-6-oxocyclohex-1-ene-1-carboxyl-CoA + H2O <=> 9-Carboxy-6-methyl-3,7-dioxononanoyl-CoA (R13482, EC 4.1.-.-). Catalysed by COCHEA-CoA hydrolase alpha subunit: AS200_32875; COCHEA-CoA hydrolase beta subunit: AS200_32870.
* 9-Carboxy-6-methyl-3,7-dioxononanoyl-CoA <=> 7-Carboxy-4-methyl-5-oxoheptanoyl-CoA. 9-Carboxy-6-methyl-3,7-dioxononanoyl-CoA + CoA <=> 7-Carboxy-4-methyl-5-oxoheptanoyl-CoA + Acetyl-CoA (R13483, EC 2.3.1.16). Catalysed by acetyl-CoA acyltransferase: AS200_30930, AS200_32860, AS200_12350, AS200_31140, AS200_37130.
* Guanidine <=> Carboxyguanidine. ATP + Guanidine + HCO3- <=> ADP + Orthophosphate + Carboxyguanidine (R13626, EC 6.3.4.26). Catalysed by urea/guanidine carboxylase: AS200_35375.
* Carboxyguanidine <=> Urea-1-carboxylate. Carboxyguanidine + H2O <=> Urea-1-carboxylate + Ammonia (R13628, EC 3.5.1.140). Catalysed by carboxyguanidine deiminase: AS200_35385; carboxyguanidine deiminase: AS200_35380.

Other genes on the map
* AS200_09155: carnitine dehydratase [K01796; EC 5.1.99.4]
* AS200_02065: RbsD or FucU transport [K02431; EC 5.1.3.29]
* AS200_31185: 3-alpha,7-alpha, 12-alpha-trihydroxy-5-beta-cholest-24-enoyl-CoA hydratase [K28218; EC 4.2.1.-]
* AS200_25910: acyl-CoA dehydrogenase [K28222; EC 1.3.99.-]
* AS200_32890: short-chain dehydrogenase [K28225; EC 1.1.-.-]
* AS200_32880: enoyl-CoA hydratase [K28227; EC 4.1.-.-]
* AS200_32845: acyl-CoA dehydrogenase [K28230; EC 1.3.99.-]
* AS200_32840: acyl-CoA dehydrogenase [K28231; EC 1.3.99.-]

Modules complete in this genome
* Ectoine biosynthesis, aspartate => ectoine (M00033)
* Pentose phosphate pathway (Pentose phosphate cycle) (M00004)
* Pentose phosphate pathway, oxidative phase, glucose-6P => ribulose-5P (M00006)
* Pentose phosphate pathway, non-oxidative phase, fructose-6P => ribose-5P (M00007)
* Assimilatory sulfate reduction, sulfate => H2S (M00176)
* Dissimilatory nitrate reduction, nitrate => ammonia (M00530)
* Phosphate acetyltransferase-acetate kinase pathway, acetyl-CoA => acetate (M00579)
* CAM (Crassulacean acid metabolism), dark (M00168)

Related pathways
* Glycolysis / Gluconeogenesis; Citrate cycle (TCA cycle); Pentose phosphate pathway; Pentose and glucuronate interconversions; Fructose and mannose metabolism; Ascorbate and aldarate metabolism; Purine metabolism; Glycine, serine and threonine metabolism; Lysine biosynthesis; Lysine degradation; Tyrosine metabolism; Phenylalanine metabolism; Chlorocyclohexane and chlorobenzene degradation; Benzoate degradation; Fluorobenzoate degradation; Phosphonate and phosphinate metabolism; Inositol phosphate metabolism; Pyruvate metabolism; Xylene degradation; Toluene degradation; Chloroalkane and chloroalkene degradation; Naphthalene degradation; Aminobenzoate degradation; Glyoxylate and dicarboxylate metabolism; Nitrotoluene degradation; Styrene degradation; Methane metabolism; Carbon fixation by Calvin cycle; Other carbon fixation pathways; Vitamin B6 metabolism; Nicotinate and nicotinamide metabolism; Atrazine degradation; Limonene degradation; Pinene, camphor and geraniol degradation; Nitrogen metabolism; Sulfur metabolism; Caprolactam degradation; Steroid degradation
